One subsystem of Gut microbiome atlas model msp_0792, a genome-scale metabolic model of Clostridium perfringens (metagenomic species pangenome msp_0792): 8 reactions.
The model file names no subsystems; reactions are grouped by the subsystem or pathway that their identifiers have in BiGG, VMH, KEGG or MetaCyc, so a group may be only a fragment of its pathway.

1. Selenomethionine methanethiol-lyase (deaminating), EC 4.4.1.11
   H2O + Selenomethionine ⇌ NH3 + 2-Oxobutyrate + Methaneselenol  (cytosol)

2. ATP:sulfate adenylyltransferase, EC 2.7.7.4
   ATP + Selenate ⇌ PPi + Adenylylselenate  (cytosol)

3. O-Succinyl-L-homoserine succinate-lyase (adding cysteine), EC 2.5.1.48
   Selenocysteine + O-Succinylhomoserine ⇌ Succinate + H+ + Selenocystathionine  (cytosol)

4. Selenocystathionine L-homocysteine-lyase (deaminating), EC 4.4.1.8
   H2O + Selenocystathionine → NH3 + Pyruvate + Selenohomocysteine  (cytosol)

5. O-Phosphorylhomoserine succinate-lyase (adding cysteine), EC 2.5.1.48
   Selenocysteine + O-Phosphorylhomoserine ⇌ Phosphate + H+ + Selenocystathionine  (cytosol)

6. Hydrogen selenide:NADP+ oxidoreductase, EC 1.8.1.-
   3 NADPH + 3 H+ + Selenite → 3 H2O + 3 NADP + Selenide  (cytosol)

7. ATP:selenide, water phosphotransferase, EC 2.7.9.3
   H2O + ATP + Selenide ⇌ Phosphate + AMP + 2 H+ + Selenophosphate  (cytosol)

8. selenocysteine synthase, EC 2.9.1.1
   2 H+ + Selenophosphate + L-Seryl-tRNA(Sec) ⇌ Phosphate + L-Selenocysteinyl-tRNA(Sec)  (cytosol)

Subsystem: Selenocompound metabolism